NAD salvage pathway II (PNC IV cycle) in Bifidobacterium animalis
Subsystem of YL2 (AGStecher/OMM12-Resource), a genome-scale metabolic model of Bifidobacterium animalis. It holds 6 reactions and 4 genes.

1. NAD+ phosphohydrolase, EC 3.6.1.9, 3.6.1.19
   H2O + NAD -> 2 H+ + AMP + Nicotinamide ribonucleotide  (cytosol)
   Genes: QQQ90769_1 or QQQ91076_1
   KEGG R00103; MetaNetX MNXR101861

2. ATP:nicotinamide-nucleotide adenylyltransferase, EC 2.7.7.18
   ATP + Nicotinamide ribonucleotide <-> NAD + PPi  (cytosol)
   Genes: QQQ90241_1
   KEGG R00137; MetaNetX MNXR95841

3. deamido-NAD+:ammonia ligase (AMP-forming), EC 6.3.5.1
   ATP + NH3 + Deamido-NAD -> 2 H+ + NAD + AMP + PPi  (cytosol)
   Genes: QQQ89971_1
   KEGG R00189; MetaNetX MNXR101897

4. Deamido-NAD+:L-glutamine amido-ligase (AMP-forming), EC 6.3.5.1
   H2O + ATP + L-Glutamine + Deamido-NAD -> 2 H+ + NAD + L-Glutamate + AMP + PPi  (cytosol)
   Genes: QQQ89971_1
   KEGG R00257; MetaNetX MNXR97678

5. Deamino-NAD+ nucleotidohydrolase, EC 3.6.1.9, 3.6.1.19
   H2O + Deamido-NAD -> 2 H+ + AMP + Nicotinate ribonucleotide  (cytosol)
   Genes: QQQ90769_1 or QQQ91076_1
   KEGG R03004; MetaNetX MNXR97624

6. ATP:nicotinamide-nucleotide adenylyltransferase, EC 2.7.7.18
   ATP + Nicotinate ribonucleotide <-> PPi + Deamido-NAD  (cytosol)
   Genes: QQQ90241_1
   KEGG R03005; MetaNetX MNXR101978